O-Antigen nucleotide sugar biosynthesis - Neisseria meningitidis 053442 (serogroup C)
KEGG pathway nmn00541
Organism: Neisseria meningitidis 053442 (serogroup C) (Prokaryotes > Bacteria > Betaproteobacteria > Neisseria)
Genes are placed on KEGG's reference pathway by orthology. The organism may not use every step.
Class: Metabolism > Glycan biosynthesis and metabolism

## ADP-LDmanHep biosynthesis, sedoheptulose-7P => ADP-LDmanHep (module M00064, complete in this genome)
1. Sedoheptulose 7-phosphate <=> D-glycero-beta-D-manno-Heptose 7-phosphate (R05645, EC 5.3.1.28). Catalysed by D-sedoheptulose 7-phosphate isomerase: lpcA (NMCC_2055).
2. D-glycero-beta-D-manno-Heptose 7-phosphate => D-glycero-beta-D-manno-Heptose 1,7-bisphosphate. ATP + D-glycero-beta-D-manno-Heptose 7-phosphate <=> ADP + D-glycero-beta-D-manno-Heptose 1,7-bisphosphate (R05646, EC 2.7.1.167). Catalysed by D-glycero-beta-D-manno-heptose-7-phosphate kinase: rfaE (NMCC_0786).
3. D-glycero-beta-D-manno-Heptose 1,7-bisphosphate => D-glycero-beta-D-manno-Heptose 1-phosphate. D-glycero-beta-D-manno-Heptose 1,7-bisphosphate + H2O <=> D-glycero-beta-D-manno-Heptose 1-phosphate + Orthophosphate (R05647, EC 3.1.3.82). Catalysed by D-glycero-D-manno-heptose 1,7-bisphosphate phosphatase: NMCC_0166.
4. D-glycero-beta-D-manno-Heptose 1-phosphate => ADP-D-glycero-beta-D-manno-heptose. ATP + D-glycero-beta-D-manno-Heptose 1-phosphate <=> Diphosphate + ADP-D-glycero-beta-D-manno-heptose (R05644, EC 2.7.7.70). Catalysed by D-glycero-beta-D-manno-heptose 1-phosphate adenylyltransferase: NMCC_0111.
5. ADP-D-glycero-beta-D-manno-heptose <=> ADP-L-glycero-beta-D-manno-heptose (R05176, EC 5.1.3.20). Catalysed by ADP-L-glycero-D-manno-heptose 6-epimerase: rfaD (NMCC_0789).

## CMP-KDO biosynthesis, ribulose-5P => CMP-KDO (module M00063, complete in this genome)
1. D-Ribulose 5-phosphate <=> D-Arabinose 5-phosphate. D-Arabinose 5-phosphate <=> D-Ribulose 5-phosphate (R01530, EC 5.3.1.13). Catalysed by arabinose-5-phosphate isomerase: NMCC_1790.
2. D-Arabinose 5-phosphate => 3-Deoxy-D-manno-octulosonate 8-phosphate. 3-Deoxy-D-manno-octulosonate 8-phosphate + Orthophosphate <=> Phosphoenolpyruvate + D-Arabinose 5-phosphate + H2O (R03254, EC 2.5.1.55). Catalysed by 2-dehydro-3-deoxyphosphooctonate aldolase (KDO 8-P synthase): kdsA (NMCC_1196).
3. 3-Deoxy-D-manno-octulosonate 8-phosphate => 3-Deoxy-D-manno-octulosonate. 3-Deoxy-D-manno-octulosonate 8-phosphate + H2O <=> 3-Deoxy-D-manno-octulosonate + Orthophosphate (R03350, EC 3.1.3.45). Catalysed by 3-deoxy-D-manno-octulosonate 8-phosphate phosphatase (KDO 8-P phosphatase): NMCC_1789.
4. 3-Deoxy-D-manno-octulosonate => CMP-3-deoxy-D-manno-octulosonate. CTP + 3-Deoxy-D-manno-octulosonate <=> Diphosphate + CMP-3-deoxy-D-manno-octulosonate (R03351, EC 2.7.7.38). Catalysed by 3-deoxy-manno-octulosonate cytidylyltransferase (CMP-KDO synthetase): kdsB (NMCC_0629).

## dTDP-L-Rha biosynthesis, Glc-1P => dTDP-L-Rha (module M00793, complete in this genome)
1. D-Glucose 1-phosphate => dTDP-glucose. dTTP + D-Glucose 1-phosphate <=> Diphosphate + dTDP-glucose (R02328, EC 2.7.7.24). Catalysed by glucose-1-phosphate thymidylyltransferase: rfbA (NMCC_0070), rfbA2 (NMCC_0088).
2. dTDP-glucose => dTDP-4-oxo-6-deoxy-D-glucose. dTDP-glucose <=> dTDP-4-oxo-6-deoxy-D-glucose + H2O (R06513, EC 4.2.1.46). Catalysed by dTDP-glucose 4,6-dehydratase: rfbB (NMCC_0071), rfbB2 (NMCC_0087).
3. dTDP-4-oxo-6-deoxy-D-glucose <=> dTDP-4-dehydro-beta-L-rhamnose (R06514, EC 5.1.3.13). Catalysed by dTDP-4-dehydrorhamnose 3,5-epimerase: rfbC (NMCC_0069), rfbC2 (NMCC_0089).
4. dTDP-4-dehydro-beta-L-rhamnose => dTDP-L-rhamnose. dTDP-L-rhamnose + NADP+ <=> dTDP-4-dehydro-beta-L-rhamnose + NADPH + H+ (R02777, EC 1.1.1.133). Catalysed by dTDP-4-dehydrorhamnose reductase: rfbD (NMCC_0720).

## CMP-Neu5Ac biosynthesis, bacteria, UDP-GlcNAc => CMP-Neu5Ac (module M00922, complete in this genome)
1. UDP-N-acetyl-alpha-D-glucosamine => N-Acetyl-D-mannosamine. UDP-N-acetyl-alpha-D-glucosamine + H2O <=> N-Acetyl-D-mannosamine + UDP (R00414, EC 3.2.1.183). Catalysed by UDP-N-acetylglucosamine 2-epimerase (hydrolysing): synX (NMCC_0078).
2. N-Acetyl-D-mannosamine => N-Acetylneuraminate. N-Acetylneuraminate + Orthophosphate <=> N-Acetyl-D-mannosamine + Phosphoenolpyruvate + H2O (R01804, EC 2.5.1.56). Catalysed by N-acetylneuraminate synthase: siaC (NMCC_0076).
3. N-Acetylneuraminate <=> CMP-N-acetylneuraminate. CTP + N-Acetylneuraminate <=> Diphosphate + CMP-N-acetylneuraminate (R01117, EC 2.7.7.43). Catalysed by N-acylneuraminate cytidylyltransferase: siaB (NMCC_0077).

## GDP-DDmanHep biosynthesis, sedoheptulose-7P => GDP-DDmanHep (module M01028, partly present)
1. Sedoheptulose 7-phosphate <=> D-glycero-alpha-D-manno-Heptose 7-phosphate (R09769, EC 5.3.1.28). Catalysed by D-sedoheptulose 7-phosphate isomerase: lpcA.
2. D-glycero-alpha-D-manno-Heptose 7-phosphate => D-glycero-alpha-D-manno-Heptose 1,7-bisphosphate. Reaction R09770. No gene is listed for this step.
3. D-glycero-alpha-D-manno-Heptose 1,7-bisphosphate => D-glycero-alpha-D-manno-Heptose 1-phosphate. D-glycero-alpha-D-manno-Heptose 1,7-bisphosphate + H2O <=> D-glycero-alpha-D-manno-Heptose 1-phosphate + Orthophosphate (R09771, EC 3.1.3.83). Catalysed by D-glycero-D-manno-heptose 1,7-bisphosphate phosphatase: NMCC_0166.
4. D-glycero-alpha-D-manno-Heptose 1-phosphate => GDP-D-glycero-alpha-D-manno-heptose. Reaction R09772. No gene is listed for this step.

## Further reactions
- UDP-N-acetyl-alpha-D-glucosamine => UDP-2-acetamido-4-dehydro-2,6-dideoxyglucose. UDP-N-acetyl-alpha-D-glucosamine <=> UDP-2-acetamido-4-dehydro-2,6-dideoxyglucose + H2O (R10266, EC 4.2.1.135). Catalysed by UDP-N-acetylglucosamine 4,6-dehydratase: pglD (NMCC_0403).
- N-Acetyl-D-mannosamine 6-phosphate <=> N-Acetylneuraminate 9-phosphate. N-Acetylneuraminate 9-phosphate + Orthophosphate <=> N-Acetyl-D-mannosamine 6-phosphate + Phosphoenolpyruvate + H2O (R04435, EC 2.5.1.56). Catalysed by N-acetylneuraminate synthase: siaC.
- CDP-4-dehydro-6-deoxy-D-glucose => CDP-4-dehydro-3,6-dideoxy-D-glucose. CDP-4-dehydro-3,6-dideoxy-D-glucose + NAD+ + H2O <=> CDP-4-dehydro-6-deoxy-D-glucose + NADH + H+ (R03391, EC 1.17.1.1). Catalysed by CDP-4-dehydro-6-deoxyglucose reductase, E3: NMCC_1270.
- CDP-4-dehydro-6-deoxy-D-glucose => CDP-4-dehydro-3,6-dideoxy-D-glucose. CDP-4-dehydro-3,6-dideoxy-D-glucose + NADP+ + H2O <=> CDP-4-dehydro-6-deoxy-D-glucose + NADPH + H+ (R03392, EC 1.17.1.1). Catalysed by CDP-4-dehydro-6-deoxyglucose reductase, E3: NMCC_1270.
- N-Glycoloyl-neuraminate <=> CMP-N-glycoloylneuraminate. CTP + N-Glycoloyl-neuraminate <=> Diphosphate + CMP-N-glycoloylneuraminate (R04215, EC 2.7.7.43). Catalysed by N-acylneuraminate cytidylyltransferase: siaB.
- D-Glucose 1-phosphate <=> UDP-glucose. UTP + D-Glucose 1-phosphate <=> Diphosphate + UDP-glucose (R00289, EC 2.7.7.9). Catalysed by UTP--glucose-1-phosphate uridylyltransferase: galU (NMCC_0586).
- N-Acetyl-alpha-D-glucosamine 1-phosphate => UDP-N-acetyl-alpha-D-glucosamine. UTP + N-Acetyl-alpha-D-glucosamine 1-phosphate <=> Diphosphate + UDP-N-acetyl-alpha-D-glucosamine (R00416, EC 2.7.7.23). Catalysed by bifunctional UDP-N-acetylglucosamine pyrophosphorylase / glucosamine-1-phosphate N-acetyltransferase: glmU (NMCC_0039).

## Compounds on the reference map, across all species
UDP-glucose; UDP-N-acetyl-alpha-D-glucosamine; GDP-mannose; D-Glucose 1-phosphate; CMP-N-acetylneuraminate; UDP-glucuronate; D-Ribulose 5-phosphate; UDP-N-acetyl-D-galactosamine; N-Acetylneuraminate; D-Mannose 6-phosphate; GDP-L-fucose; CDP-glucose; D-Mannose 1-phosphate; N-Acetyl-D-mannosamine; dTDP-4-dehydro-beta-L-rhamnose; dTDP-glucose; Ferricytochrome b5; Ferrocytochrome b5; D-Arabinose 5-phosphate; UDP-N-acetyl-D-mannosamine; 3-Deoxy-D-manno-octulosonate; CDP-4-dehydro-6-deoxy-D-glucose; GDP-4-dehydro-6-deoxy-D-mannose; CDP-abequose; UDP-L-rhamnose; UDP-L-iduronate; GDP-6-deoxy-D-talose; GDP-6-deoxy-D-mannose; dTDP-6-deoxy-beta-L-talose; dTDP-L-rhamnose; N-Glycoloyl-neuraminate; CDP-3,6-dideoxy-D-glucose; CDP-3,6-dideoxy-D-mannose; CMP-N-glycoloylneuraminate; UDP-4-dehydro-6-deoxy-D-glucose; CMP-3-deoxy-D-manno-octulosonate; N-Acetyl-D-mannosamine 6-phosphate; dTDP-4-amino-4,6-dideoxy-D-glucose; CDP-4-dehydro-3,6-dideoxy-D-glucose; dTDP-4-amino-4,6-dideoxy-D-galactose; 3-Deoxy-D-manno-octulosonate 8-phosphate; N-Acetyl-alpha-D-glucosamine 1-phosphate; UDP-N-acetyl-2-amino-2-deoxy-D-glucuronate; UDP-2-acetamido-4-dehydro-2,6-dideoxyglucose; UDP-2-acetamido-4-amino-2,4,6-trideoxy-alpha-D-glucose; Sedoheptulose 7-phosphate; dTDP-4-acetamido-4,6-dideoxy-D-glucose; UDP-N-acetyl-D-mannosaminouronate; N-Acetylneuraminate 9-phosphate; ADP-D-glycero-beta-D-manno-heptose; ADP-L-glycero-beta-D-manno-heptose; dTDP-D-fucose; D-glycero-beta-D-manno-Heptose 7-phosphate; D-glycero-beta-D-manno-Heptose 1-phosphate; D-glycero-beta-D-manno-Heptose 1,7-bisphosphate; dTDP-4-oxo-6-deoxy-D-glucose; dTDP-3-oxo-6-deoxy-D-glucose; dTDP-3-amino-3,6-dideoxy-D-glucose; UDP-N-acetyl-D-galactosaminuronic acid; UDP-L-Ara4N; UDP-L-Ara4FN; UDP-L-Ara4O; Undecaprenyl phosphate alpha-L-Ara4FN; Undecaprenyl phosphate alpha-L-Ara4N; CDP-4-dehydro-3,6-dideoxy-D-glucose epimer; CDP-ascarylose; UDP-4-keto-rhamnose; UDP-2,3-diacetamido-2,3-dideoxy-alpha-D-glucuronate; UDP-2,3-diacetamido-2,3-dideoxy-alpha-D-mannuronate; UDP-2-acetamido-2,6-dideoxy-beta-L-arabino-hexos-4-ulose; D-glycero-alpha-D-manno-Heptose 7-phosphate; D-glycero-alpha-D-manno-Heptose 1,7-bisphosphate; D-glycero-alpha-D-manno-Heptose 1-phosphate; GDP-D-glycero-alpha-D-manno-heptose; dTDP-3-amino-3,6-dideoxy-alpha-D-galactopyranose; dTDP-3-dehydro-6-deoxy-alpha-D-galactopyranose; UDP-4-amino-4,6-dideoxy-N-acetyl-beta-L-altrosamine; UDP-2,4-bis(acetamido)-2,4,6-trideoxy-beta-L-altropyranose; 2,4-Bis(acetamido)-2,4,6-trideoxy-beta-L-altropyranose; Pseudaminic acid; CMP-pseudaminic acid; dTDP-3-acetamido-3,6-dideoxy-alpha-D-galactopyranose; UDP-N,N'-diacetylbacillosamine; UDP-2-acetamido-3-amino-2,3-dideoxy-alpha-D-glucuronate; UDP-2-acetamido-2-deoxy-alpha-D-ribo-hex-3-uluronate; dTDP-4-acetamido-4,6-dideoxy-alpha-D-galactose; N,N'-Diacetyllegionaminate; CMP-N,N'-diacetyllegionaminate; 2,4-Diacetamido-2,4,6-trideoxy-D-mannopyranose; GDP-4-dehydro-3,6-dideoxy-alpha-D-mannose; GDP-beta-L-colitose; GDP-4-amino-4,6-dideoxy-alpha-D-mannose; GDP-4-acetamido-4,6-dideoxy-alpha-D-mannose; dTDP-alpha-D-fucofuranose; UDP-2-acetamido-2,6-dideoxy-beta-L-talose; UDP-2-acetamido-2,6-dideoxy-beta-L-lyxo-4-hexulose; UDP-N-acetyl-beta-L-fucosamine; 3-Deoxy-D-glycero-D-galacto-non-2-ulopyranosonate; 3-Deoxy-D-glycero-D-galacto-non-2-ulopyranosonate 9-phosphate; CMP-3-deoxy-D-glycero-D-galacto-non-2-ulopyranosonate; UDP-2-acetamido-2-deoxy-alpha-D-galacturonamide; UDP-2,3-dideoxy-2-acetamido-3-acetamidino-alpha-D-mannuronic acid; UDP-2-acetamido-4-(D-alanylamino)-2,4,6-trideoxy-alpha-D-glucopyranose; UDP-2-acetamido-4-(D-alanylamino)-2,4,6-trideoxy-alpha-D-mannopyranose; 2-Acetamido-4-(D-alanylamino)-2,4,6-trideoxy-D-mannopyranose; 5-N-Acetyl-7-N-(D-alanyl)-legionaminic acid; CMP-5-N-acetyl-7-N-(D-alanyl)-legionaminic acid; UDP-2,4-diacetamido-2,4,6-trideoxy-beta-L-idose; UDP-2,4-diacetamido-2,4,6-trideoxy-beta-L-gulose; 2,4-Diacetamido-2,4,6-trideoxy-beta-L-gulose; 5,7-Diacetamido-3,5,7,9-tetradeoxy-L-glycero-D-galacto-non-2-ulosonic acid; CMP-5,7-diacetamido-3,5,7,9-tetradeoxy-L-glycero-D-galacto-non-2-ulosonic acid; dTDP-3-acetamido-3,6-dideoxy-alpha-D-glucose; UDP-2-acetamido-2,6-dideoxy-alpha-D-galactose; UDP-2-acetamido-2,6-dideoxy-alpha-D-glucose; UDP-2,6-dideoxy-2-acetamidino-beta-L-galactose; UDP-4-amino-4,6-dideoxy-N-acetyl-beta-L-idosamine; GDP-N-formyl-alpha-D-perosamine; UDP-2-acetamido-4-amino-2,4,6-trideoxy-D-galactose; UDP-2-acetamido-2-deoxy-L-altruronic acid; UDP-N-acetyl-alpha-D-xylosamine; UDP-yelosamine

## Modules complete in this genome
- CMP-KDO biosynthesis, ribulose-5P => CMP-KDO (M00063)
- ADP-LDmanHep biosynthesis, sedoheptulose-7P => ADP-LDmanHep (M00064)
- dTDP-L-Rha biosynthesis, Glc-1P => dTDP-L-Rha (M00793)
- CMP-Neu5Ac biosynthesis, bacteria, UDP-GlcNAc => CMP-Neu5Ac (M00922)

## Related pathways
- Pentose phosphate pathway; Fructose and mannose metabolism; Amino sugar and nucleotide sugar metabolism; Lipopolysaccharide biosynthesis
